One subsystem of The Consensus Genome-Scale Metabolic Model of Yeast (saranicolesousa/S4WC), a genome-scale metabolic model of Saccharomyces cerevisiae S288C: 21 reactions and 16 genes.

- (2R,3S)-3-isopropylmalate + S-adenosyl-L-methionine -> 3-hydroxy-2-isopropyl-4-methoxy-4-oxobutanoate + S-adenosyl-L-homocysteine in the cytoplasm. 3-isopropylmalate 3-methyltransferase (EC 2.1.1.145), encoded by TMT1 [YER175C]. PMID 15147181.
- 3-methyl-2-oxobutanoate + H+ -> CO2 + isobutyraldehyde in the cytoplasm. 3-methyl-2-oxobutanoate decarboxylase (EC 4.1.1.-, 4.1.1.1, 4.1.1.43, 4.1.1.74), encoded by PDC6 [YGR087C] or PDC1 [YLR044C] or PDC5 [YLR134W]. PMID 12902239. MetaNetX MNXR94922.
- H+ + isobutyraldehyde + NADH -> isobutanol + NAD in the cytoplasm. aldehyde dehydrogenase (isobutyl alcohol, NAD) (EC 1.1.1.-, 1.1.1.1, 1.1.1.284), encoded by ADH5 [YBR145W] or SFA1 [YDL168W] or ADH1 [YOL086C]. PMID 12702265. MetaNetX MNXR95718.
- acetyl-CoA + isobutanol -> CoA + isobutyl acetate in the cytoplasm. alcohol acetyltransferase (isobutyl alcohol) (EC 2.3.1.84), encoded by ATF2 [YGR177C] or ATF1 [YOR377W]. PMID 12957907. MetaNetX MNXR102166.
- H2O + isobutyl acetate -> acetate + H+ + isobutanol in the cytoplasm. isobutyl acetate-hydrolyzing esterase (EC 3.1.-.-), encoded by IAH1 [YOR126C]. PMID 10855721. MetaNetX MNXR95263.
- H+ + isobutyraldehyde + NADPH -> isobutanol + NADP(+) in the cytoplasm. aldehyde dehydrogenase (isobutyl alcohol, NADP) (EC 1.1.1.2), encoded by ADH7 [YCR105W] or ADH6 [YMR318C]. PMID 11742541, 12423374. MetaNetX MNXR95719.
- (S)-3-methyl-2-oxopentanoate + H+ -> 2-methylbutanal + CO2 in the cytoplasm. 3-methyl-2-oxopentanoate decarboxylase (EC 4.1.1.-, 4.1.1.1, 4.1.1.43, 4.1.1.74), encoded by THI3 [YDL080C] or PDC6 [YGR087C] or PDC1 [YLR044C] or PDC5 [YLR134W]. PMID 12902239. KEGG R03894; MetaNetX MNXR94925.
- 2-methylbutanal + H+ + NADH -> 2-methylbutanol + NAD in the cytoplasm. aldehyde dehydrogenase (2-methylbutanol, NAD) (EC 1.1.1.-, 1.1.1.1, 1.1.1.284), encoded by ADH5 [YBR145W] or SFA1 [YDL168W] or ADH1 [YOL086C]. PMID 12702265. MetaNetX MNXR95716.
- 2-methylbutanol + acetyl-CoA -> 2-methylbutyl acetate + CoA in the cytoplasm. alcohol acetyltransferase (2-methylbutanol) (EC 2.3.1.84), encoded by ATF2 [YGR177C] or ATF1 [YOR377W]. PMID 12957907. MetaNetX MNXR102165.
- 2-methylbutanal + H+ + NADPH -> 2-methylbutanol + NADP(+) in the cytoplasm. aldehyde dehydrogenase (2-methylbutanol, NADP) (EC 1.1.1.-, 1.1.1.2), encoded by ADH7 [YCR105W] or YPR1 [YDR368W] or ADH6 [YMR318C]. PMID 12210903, 12423374. MetaNetX MNXR95717.
- 4-methyl-2-oxopentanoate + H+ -> 3-methylbutanal + CO2 in the cytoplasm. 4-methyl-2-oxopentanoate decarboxylase (EC 4.1.1.-), encoded by THI3 [YDL080C]. PMID 12902239. MetaNetX MNXR137950. MetaNetX ID curated (PR #220)
- 3-methylbutanal + H+ + NADH -> isoamylol + NAD in the cytoplasm. aldehyde dehydrogenase (isoamyl alcohol, NAD) (EC 1.1.1.-, 1.1.1.1, 1.1.1.284), encoded by ADH5 [YBR145W] or SFA1 [YDL168W] or ADH1 [YOL086C]. PMID 12702265. KEGG R05685; MetaNetX MNXR138038. MetaNetX ID curated (PR #220)
- acetyl-CoA + isoamylol -> CoA + isoamyl acetate in the cytoplasm. alcohol acetyltransferase (isoamyl alcohol) (EC 2.3.1.84), encoded by ATF2 [YGR177C] or ATF1 [YOR377W]. PMID 12957907. MetaNetX MNXR102164.
- H2O + isoamyl acetate -> acetate + H+ + isoamylol in the cytoplasm. isoamyl acetate-hydrolyzing esterase (EC 3.1.-.-), encoded by IAH1 [YOR126C]. PMID 10855721. MetaNetX MNXR95262.
- 3-methylbutanal + H+ + NADPH -> isoamylol + NADP(+) in the cytoplasm. aldehyde dehydrogenase (isoamyl alcohol, NADP) (EC 1.1.1.2), encoded by ADH7 [YCR105W] or ADH6 [YMR318C]. PMID 11742541, 12423374. KEGG R05686; MetaNetX MNXR138039. MetaNetX ID curated (PR #220)
- 2-phenylethanol + acetyl-CoA -> CoA + phenethyl acetate in the cytoplasm. alcohol acetyltransferase (phenylethanol alcohol) (EC 2.3.1.84), encoded by ATF2 [YGR177C] or ATF1 [YOR377W]. PMID 12957907. MetaNetX MNXR102167.
- 2-methylbutanal + H+ + NADH -> 2-methylbutanol + NAD in the mitochondrion. aldehyde dehydrogenase (2-methylbutanol, NAD) (EC 1.1.1.1), encoded by ADH4 [YGL256W] or ADH3 [YMR083W]. PMID 12499363. MetaNetX MNXR95716.
- 3-methylbutanal + H+ + NADH -> isoamylol + NAD in the mitochondrion. aldehyde dehydrogenase (isoamyl alcohol, NAD) (EC 1.1.1.1), encoded by ADH4 [YGL256W] or ADH3 [YMR083W]. PMID 12499363. KEGG R05685; MetaNetX MNXR138038. MetaNetX ID curated (PR #220)
- H+ + isobutyraldehyde + NADH -> isobutanol + NAD in the mitochondrion. aldehyde dehydrogenase (isobutyl alcohol, NAD) (EC 1.1.1.1), encoded by ADH4 [YGL256W] or ADH3 [YMR083W]. PMID 12499363. MetaNetX MNXR95718.
- acetyl-CoA + ethanol -> CoA + ethyl acetate in the cytoplasm. alcohol acetyltransferase (ethanol) (EC 2.3.1.84), encoded by ATF2 [YGR177C] or ATF1 [YOR377W]. PMID 12957907. MetaNetX MNXR117501.
- ethyl acetate + H2O -> acetate + ethanol + H+ in the cytoplasm. ethyl acetate-hydrolyzing esterase (EC 3.1.-.-), encoded by IAH1 [YOR126C]. PMID 10855721. MetaNetX MNXR121010.

Subsystem: Complex alcohol metabolism